2-Acyl-sn-glycero-3-phosphoglycerol (n-C12:0) metabolism (SMP0700237)

Organism: Vibrio fluvialis PG41
Category: Metabolite Pathway / Metabolic
Propagated by homology from SMP0653530

Summary:
The metabolism of 1-Acyl-sn-glycero-3-phosphoethanolamine compounds represents a tightly coordinated sequence of biosynthetic and degradative processes that connect lipid metabolism with central carbon pathways such as glycolysis. The pathway typically begins with the formation of glycerol 3-phosphate, generated through the NADPH-dependent reduction of dihydroxyacetone phosphate (DHAP) by glycerol-3-phosphate dehydrogenase, linking the lipid pathway to glycolytic intermediates. This glycerol 3-phosphate then serves as a foundational scaffold for phospholipid biosynthesis. In the first acylation step, glycerol-3-phosphate acyltransferase transfers an acyl group from a corresponding acyl-CoA (such as lauroyl-, myristoyl-, or palmitoyl-CoA) to the sn-1 position, producing a lysophosphatidic acid (LysoPA) species. A second acyl chain, typically unsaturated, is added at the sn-2 position by 1-acylglycerol-3-phosphate O-acyltransferase, forming a fully acylated phosphatidic acid (PA). This PA is then activated by CDP-diglyceride synthetase using cytidine triphosphate (CTP) to yield CDP-diacylglycerol (CDP-DG), a key intermediate in the biosynthesis of phospholipids. Through the action of phosphatidylserine synthase, L-serine is incorporated to form phosphatidylserine (PS), which is subsequently decarboxylated by phosphatidylserine decarboxylase to produce phosphatidylethanolamine (PE). This PE can then undergo N-acylation of its ethanolamine headgroup, catalyzed by phospholipase A1, which transfers an additional acyl group (often saturated) from an acyl-CoA to form 1-Acyl-sn-glycero-3-phosphoethanolamine (N-acyl-PE). At this point, the N-acyl-PE molecule may function as a membrane-associated signaling or structural lipid. However, it can also be routed back into central metabolism. Glycerophosphoryl diester phosphodiesterase hydrolyzes the compound to yield 1-acyl-sn-glycerol 3-phosphate, ethanolamine, and a proton. The liberated ethanolamine is further catabolized by ethanolamine ammonia-lyase, which converts it into acetaldehyde and ammonia. Acetaldehyde is then oxidized by acetaldehyde dehydrogenase in the presence of NAD⁺ and Coenzyme A to form acetyl-CoA, a core metabolic intermediate that feeds directly into the TCA cycle or glycolysis via the acetyl-CoA.